One subsystem of AGORA2 Pseudomonas stutzeri XLDN R, a genome-scale metabolic model of Pseudomonas stutzeri XLDN R, version 2.01: 9 reactions and 10 genes.
Reactions are grouped by the subsystem they have in other AGORA2 strains.

- Acetyl-CoA + Butanoyl-CoA <-> 3-Oxohexanoyl-CoA + Coenzyme A in the cytoplasm. acetyl-CoA C-acyltransferase (butanoyl-CoA) (r) (EC 2.3.1.16), encoded by A598_RS0117745 or A598_RS0114320 or A598_RS0110610 or A598_RS0109525 or A598_RS0110610 or A598_RS0109525 or A598_RS0117745 or A598_RS0120135 or A598_RS0114320.
- Acetyl-CoA + Hexanoyl-CoA (n-C6:0CoA) <-> 3-Oxooctanoyl-CoA + Coenzyme A in the cytoplasm. acetyl-CoA C-acyltransferase (hexanoyl-CoA) (r) (EC 2.3.1.16), encoded by A598_RS0114320 or A598_RS0117745 or A598_RS0110610 or A598_RS0109525.
- Acetyl-CoA + Octanoyl-CoA (n-C8:0CoA) <-> 3-Oxodecanoyl-CoA + Coenzyme A in the cytoplasm. acetyl-CoA C-acyltransferase (octanoyl-CoA) (r) (EC 2.3.1.16), encoded by A598_RS0117745 or A598_RS0114320 or A598_RS0109525 or A598_RS0110610.
- Acetyl-CoA + Decanoyl-CoA (n-C10:0CoA) <-> 3-Oxododecanoyl-CoA + Coenzyme A in the cytoplasm. acetyl-CoA C-acyltransferase (decanoyl-CoA) (r) (EC 2.3.1.16), encoded by A598_RS0109525 or A598_RS0110610 or A598_RS0114320 or A598_RS0117745.
- Acetyl-CoA + Dodecanoyl-CoA (n-C12:0CoA) <-> 3-Oxotetradecanoyl-CoA + Coenzyme A in the cytoplasm. acetyl-CoA C-acyltransferase (dodecanoyl-CoA) (r) (EC 2.3.1.16), encoded by A598_RS0117745 or A598_RS0114320 or A598_RS0109525 or A598_RS0110610.
- Acetyl-CoA + Tetradecanoyl-CoA (n-C14:0CoA) <-> 3-oxopalmitoyl-CoA(4-) + Coenzyme A in the cytoplasm. acetyl-CoA C-acyltransferase (tetradecanoyl-CoA) (r) (EC 2.3.1.16), encoded by A598_RS0114320 or A598_RS0117745 or A598_RS0109525 or A598_RS0110610.
- Acetyl-CoA + ATP + Bicarbonate -> ADP + proton + Malonyl-CoA + hydrogenphosphate in the cytoplasm. Acetyl Coenzyme A Carboxylase (EC 6.4.1.2), encoded by A598_RS0119355.
- acyl carrier protein + Malonyl-CoA <-> Coenzyme A + Malonyl-[acyl-carrier protein] in the cytoplasm. Malonyl Coenzyme A-Acp Transacylase (EC 2.3.1.85), encoded by A598_RS0102790 or A598_RS0100620.
- acyl carrier protein + Acetyl-CoA <-> Acetyl-ACP + Coenzyme A in the cytoplasm. Acetyl Coenzyme A Acp Transacylase (EC 2.3.1.38), encoded by A598_RS0100635 and A598_RS0101470.

Genes: A598_RS0117745, A598_RS0114320, A598_RS0110610, A598_RS0109525, A598_RS0120135, A598_RS0119355, A598_RS0100635, A598_RS0101470, A598_RS0102790, A598_RS0100620

Subsystem: Fatty acid oxidation